EMBL GEMs Bacillus pumilus SH B9: Glycerophospholipid metabolism
Organism: Bacillus pumilus SH B9
80 reactions and 9 genes.
The model file names no subsystems; reactions are grouped by the subsystem or pathway that their identifiers have in BiGG, VMH, KEGG or MetaCyc, so a group may be only a fragment of its pathway.

- Dodecanoyl-ACP (n-C12:0ACP) + H+ + Phosphate → Acyl carrier protein + Dodecanoly-phosphate (n-C12:0) in the cytosol. Acyl-(acyl carrier protein):phosphate acyltransferase (C12:0), encoded by WP_058014010.1.
- Dodecanoly-phosphate (n-C12:0) + Glycerol 3-phosphate → 1-dodecanoyl-sn-glycerol 3-phosphate + H+ + Phosphate in the cytosol. Acyl-phosphate:glycerol-3-phosphate acyltransferase (C12:0), encoded by WP_061407962.1.
- 1-dodecanoyl-sn-glycerol 3-phosphate + Dodecanoyl-ACP (n-C12:0ACP) → Acyl carrier protein + 1,2-didodecanoyl-sn-glycerol 3-phosphate in the cytosol. 1-tetradecanoyl-sn-glycerol 3-phosphate O-acyltransferase (n-C12:0) (EC 2.3.1.51), no gene assigned.
- CTP + H+ + 1,2-didodecanoyl-sn-glycerol 3-phosphate → CDP-1,2-didodecanoylglycerol + Diphosphate in the cytosol. CDP-diacylglycerol synthetase (n-C12:0) (EC 2.7.7.41), encoded by WP_003216520.1.
- CDP-1,2-didodecanoylglycerol + Glycerol 3-phosphate → CMP + H+ + Phosphatidylglycerophosphate (didodecanoyl, n-C12:0) in the cytosol. Phosphatidylglycerol synthase (n-C12:0) (EC 2.7.8.5), no gene assigned.
- H2O + Phosphatidylglycerophosphate (didodecanoyl, n-C12:0) → Phosphatidylglycerol (didodecanoyl, n-C12:0) + Phosphate in the cytosol. Phosphatidylglycerol phosphate phosphatase (n-C14:0) (EC 3.1.3.27), no gene assigned.
- H+ + Myristoyl-ACP (n-C14:0ACP) + Phosphate → Acyl carrier protein + Tetradecanoyl-phosphate (n-C14:0) in the cytosol. Acyl-(acyl carrier protein):phosphate acyltransferase (C14:0), encoded by WP_058014010.1.
- Glycerol 3-phosphate + Tetradecanoyl-phosphate (n-C14:0) → 1-tetradecanoyl-sn-glycerol 3-phosphate + H+ + Phosphate in the cytosol. Acyl-phosphate:glycerol-3-phosphate acyltransferase (C14:0), encoded by WP_061407962.1.
- 1-tetradecanoyl-sn-glycerol 3-phosphate + Myristoyl-ACP (n-C14:0ACP) → Acyl carrier protein + 1,2-ditetradecanoyl-sn-glycerol 3-phosphate in the cytosol. 1-tetradecanoyl-sn-glycerol 3-phosphate O-acyltransferase (n-C14:0) (EC 2.3.1.51), no gene assigned.
- CTP + H+ + 1,2-ditetradecanoyl-sn-glycerol 3-phosphate → CDP-1,2-ditetradecanoylglycerol + Diphosphate in the cytosol. CDP-diacylglycerol synthetase (n-C14:0) (EC 2.7.7.41), encoded by WP_003216520.1.
- CDP-1,2-ditetradecanoylglycerol + L-Serine → CMP + H+ + Phosphatidylserine (ditetradecanoyl, n-C14:0) in the cytosol. Phosphatidylserine syntase (n-C14:0), no gene assigned.
- H+ + Phosphatidylserine (ditetradecanoyl, n-C14:0) → CO2 + Phosphatidylethanolamine (ditetradecanoyl, n-C14:0) in the cytosol. Phosphatidylserine decarboxylase (n-C14:0), no gene assigned.
- H+ + Phosphate + Cis-tetradec-7-enoyl-[acyl-carrier protein] (n-C14:1) → Acyl carrier protein + Tetradecanoyl-phosphate (n-C14:1) in the cytosol. Acyl-(acyl carrier protein):phosphate acyltransferase (C14:1), encoded by WP_058014010.1.
- H2O + Tetradecanoyl-phosphate (n-C14:1) → 2 H+ + Phosphate + Tetradecenoate (n-C14:1) in the cytosol. Acylphosphatase (C14:1), no gene assigned.
- 2-Acyl-sn-glycero-3-phosphoethanolamine (n-C14:1) + ATP + Tetradecenoate (n-C14:1) → AMP + Phosphatidylethanolamine (ditetradec-7-enoyl, n-C14:1) + Diphosphate in the cytosol. 2-acyl-glycerophospho-ethanolamine acyltransferase (n-C14:1), no gene assigned.
- H+ + Palmitoyl-ACP (n-C16:0ACP) + Phosphate → Acyl carrier protein + Hexadecanoyl-phosphate (n-C16:0) in the cytosol. Acyl-(acyl carrier protein):phosphate acyltransferase (C16:0), encoded by WP_058014010.1.
- Glycerol 3-phosphate + Hexadecanoyl-phosphate (n-C16:0) → 1-hexadecanoyl-sn-glycerol 3-phosphate + H+ + Phosphate in the cytosol. Acyl-phosphate:glycerol-3-phosphate acyltransferase (C16:0), encoded by WP_061407962.1.
- 1-hexadecanoyl-sn-glycerol 3-phosphate + Palmitoyl-ACP (n-C16:0ACP) → Acyl carrier protein + 1,2-dihexadecanoyl-sn-glycerol 3-phosphate in the cytosol. 1-hexadecanoyl-sn-glycerol 3-phosphate O-acyltransferase (n-C16:0) (EC 2.3.1.51), no gene assigned.
- CTP + H+ + 1,2-dihexadecanoyl-sn-glycerol 3-phosphate → CDP-1,2-dihexadecanoylglycerol + Diphosphate in the cytosol. CDP-diacylglycerol synthetase (n-C16:0) (EC 2.7.7.41), encoded by WP_003216520.1.
- CDP-1,2-dihexadecanoylglycerol + Glycerol 3-phosphate → CMP + H+ + Phosphatidylglycerophosphate (dihexadecanoyl, n-C16:0) in the cytosol. Phosphatidylglycerol synthase (n-C16:0) (EC 2.7.8.5), no gene assigned.
- H2O + Phosphatidylglycerophosphate (dihexadecanoyl, n-C16:0) → Phosphatidylglycerol (dihexadecanoyl, n-C16:0) + Phosphate in the cytosol. Phosphatidylglycerol phosphate phosphatase (n-C16:0) (EC 3.1.3.27), no gene assigned.
- H+ + Cis-hexadec-9-enoyl-[acyl-carrier protein] (n-C16:1) + Phosphate → Acyl carrier protein + Hexadecanoyl-phosphate (n-C16:1) in the cytosol. Acyl-(acyl carrier protein):phosphate acyltransferase (C16:1), encoded by WP_058014010.1.
- Glycerol 3-phosphate + Hexadecanoyl-phosphate (n-C16:1) → 1-hexadec-9-enoyl-sn-glycerol 3-phosphate + H+ + Phosphate in the cytosol. Acyl-phosphate:glycerol-3-phosphate acyltransferase (C16:1), encoded by WP_061407962.1.
- 1-hexadec-9-enoyl-sn-glycerol 3-phosphate + Cis-hexadec-9-enoyl-[acyl-carrier protein] (n-C16:1) → Acyl carrier protein + 1,2-dihexadec-9-enoyl-sn-glycerol 3-phosphate in the cytosol. 1-hexadec-7-enoyl-sn-glycerol 3-phosphate O-acyltransferase (n-C16:1) (EC 2.3.1.51), no gene assigned.
- CTP + H+ + 1,2-dihexadec-9-enoyl-sn-glycerol 3-phosphate → CDP-1,2-dihexadec-9-enoylglycerol + Diphosphate in the cytosol. CDP-diacylglycerol synthetase (n-C16:1) (EC 2.7.7.41), encoded by WP_003216520.1.
- CDP-1,2-dihexadec-9-enoylglycerol + Glycerol 3-phosphate → CMP + H+ + Phosphatidylglycerophosphate (dihexadec-9-enoyl, n-C16:1) in the cytosol. Phosphatidylglycerol synthase (n-C16:1) (EC 2.7.8.5), no gene assigned.
- H2O + Phosphatidylglycerophosphate (dihexadec-9-enoyl, n-C16:1) → Phosphatidylglycerol (dihexadec-9-enoyl, n-C16:1) + Phosphate in the cytosol. Phosphatidylglycerol phosphate phosphatase (n-C16:1) (EC 3.1.3.27), no gene assigned.
- H+ + Cis-octadec-11-enoyl-[acyl-carrier protein] (n-C18:1) + Phosphate → Acyl carrier protein + Octadecanoyl-phosphate (n-C18:1) in the cytosol. Acyl-(acyl carrier protein):phosphate acyltransferase (C18:1), encoded by WP_058014010.1.
- Glycerol 3-phosphate + Octadecanoyl-phosphate (n-C18:1) → 1-octadec-11-enoyl-sn-glycerol 3-phosphate + H+ + Phosphate in the cytosol. Acyl-phosphate:glycerol-3-phosphate acyltransferase (C18:1), encoded by WP_061407962.1.
- 1-octadec-11-enoyl-sn-glycerol 3-phosphate + Cis-octadec-11-enoyl-[acyl-carrier protein] (n-C18:1) → Acyl carrier protein + 1,2-dioctadec-11-enoyl-sn-glycerol 3-phosphate in the cytosol. 1-octadec-7-enoyl-sn-glycerol 3-phosphate O-acyltransferase (n-C18:1) (EC 2.3.1.51), no gene assigned.
- CTP + H+ + 1,2-dioctadec-11-enoyl-sn-glycerol 3-phosphate → CDP-1,2-dioctadec-11-enoylglycerol + Diphosphate in the cytosol. CDP-diacylglycerol synthetase (n-C18:1) (EC 2.7.7.41), encoded by WP_003216520.1.
- CDP-1,2-dioctadec-11-enoylglycerol + Glycerol 3-phosphate → CMP + H+ + Phosphatidylglycerophosphate (dioctadec-11-enoyl, n-C18:1) in the cytosol. Phosphatidylglycerol synthase (n-C18:1) (EC 2.7.8.5), no gene assigned.
- H2O + Phosphatidylglycerophosphate (dioctadec-11-enoyl, n-C18:1) → Phosphatidylglycerol (dioctadec-11-enoyl, n-C18:1) + Phosphate in the cytosol. Phosphatidylglycerol phosphate phosphatase (n-C18:1) (EC 3.1.3.27), no gene assigned.
- 1,2-Diacyl-sn-glycerol (didodecanoyl, n-C12:0) + ATP → ADP + H+ + 1,2-didodecanoyl-sn-glycerol 3-phosphate in the cytosol. Diacylglycerol kinase (n-C12:0), encoded by WP_058015492.1.
- 1,2-Diacyl-sn-glycerol (ditetradecanoyl, n-C14:0) + ATP → ADP + H+ + 1,2-ditetradecanoyl-sn-glycerol 3-phosphate in the cytosol. Diacylglycerol kinase (n-C14:0), encoded by WP_058015492.1.
- 1,2-Diacyl-sn-glycerol (dihexadecanoyl, n-C16:0) + ATP → ADP + H+ + 1,2-dihexadecanoyl-sn-glycerol 3-phosphate in the cytosol. Diacylglycerol kinase (n-C16:0) (EC 2.7.1.107), encoded by WP_058015492.1.
- 1,2-Diacyl-sn-glycerol (dihexadec-9-enoyl, n-C16:1) + ATP → ADP + H+ + 1,2-dihexadec-9-enoyl-sn-glycerol 3-phosphate in the cytosol. Diacylglycerol kinase (n-C16:1), encoded by WP_058015492.1.
- 2-dodecanoyl-sn-glycerol 3-phosphate + H2O → Dodecanoate (n-C12:0) + Glycerol 3-phosphate + 2 H+ in the cytosol. Lysophospholipase L2 (2-acylglycerophosphotidate, n-C12:0) (EC 3.1.1.5), no gene assigned.
- Dodecanoyl-ACP (n-C12:0ACP) + Glycerol 3-phosphate → 1-dodecanoyl-sn-glycerol 3-phosphate + Acyl carrier protein in the cytosol. Glycerol-3-phosphate acyltransferase (C12:0) (EC 2.3.1.15), encoded by WP_058014010.1.
- Glycerol 3-phosphate + Myristoyl-ACP (n-C14:0ACP) → 1-tetradecanoyl-sn-glycerol 3-phosphate + Acyl carrier protein in the cytosol. Glycerol-3-phosphate acyltransferase (C14:0) (EC 2.3.1.15), encoded by WP_058014010.1.
- Glycerol 3-phosphate + Palmitoyl-ACP (n-C16:0ACP) → 1-hexadecanoyl-sn-glycerol 3-phosphate + Acyl carrier protein in the cytosol. Glycerol-3-phosphate acyltransferase (C16:0) (EC 2.3.1.15), encoded by WP_058014010.1 or WP_061407962.1.
- Glycerol 3-phosphate + Cis-hexadec-9-enoyl-[acyl-carrier protein] (n-C16:1) → 1-hexadec-9-enoyl-sn-glycerol 3-phosphate + Acyl carrier protein in the cytosol. Glycerol-3-phosphate acyltransferase (C16:1) (EC 2.3.1.15), encoded by WP_058014010.1 or WP_061407962.1.
- Glycerol 3-phosphate + Octadecanoyl-ACP (n-C18:0ACP) → 1-octadecanoyl-sn-glycerol 3-phosphate + Acyl carrier protein in the cytosol. Glycerol-3-phosphate acyltransferase (C18:0) (EC 2.3.1.15), encoded by WP_058014010.1 or WP_061407962.1.
- 1-octadecanoyl-sn-glycerol 3-phosphate + Octadecanoyl-ACP (n-C18:0ACP) → Acyl carrier protein + 1,2-dioctadecanoyl-sn-glycerol 3-phosphate in the cytosol. 1-octadecanoyl-sn-glycerol 3-phosphate O-acyltransferase (n-C18:0) (EC 2.3.1.51), no gene assigned.
- CTP + H+ + 1,2-dioctadecanoyl-sn-glycerol 3-phosphate → CDP-1,2-dioctadecanoylglycerol + Diphosphate in the cytosol. CDP-diacylglycerol synthetase (n-C18:0) (EC 2.7.7.41), encoded by WP_003216520.1.
- CDP-1,2-dioctadecanoylglycerol + L-Serine → CMP + H+ + Phosphatidylserine (dioctadecanoyl, n-C18:0) in the cytosol. Phosphatidylserine syntase (n-C18:0) (EC 2.7.8.8), no gene assigned.
- H+ + Phosphatidylserine (dioctadecanoyl, n-C18:0) → CO2 + Phosphatidylethanolamine (dioctadecanoyl, n-C18:0) in the cytosol. Phosphatidylserine decarboxylase (n-C18:0) (EC 4.1.1.65), no gene assigned.
- Glycerol 3-phosphate + NAD+ ⇌ Dihydroxyacetone phosphate + H+ + NADH in the cytosol. Glycerol-3-phosphate dehydrogenase (NAD) (EC 1.1.1.94), encoded by WP_058014807.1.
- Glycerol 3-phosphate + Menaquinone 7 → Dihydroxyacetone phosphate + Menaquinol 7 in the cytosol. Glycerol 3 phosphate dehydrogenase  menaquinone 7, encoded by WP_061407220.1.
- 2-tetradecanoyl-sn-glycerol 3-phosphate + H2O → Glycerol 3-phosphate + 2 H+ + Tetradecanoate (n-C14:0) in the cytosol. Lysophospholipase L2 (2-acylglycerophosphotidate, n-C14:0) (EC 3.1.1.5), no gene assigned.
- 2-hexadecanoyl-sn-glycerol 3-phosphate + H2O → Glycerol 3-phosphate + 2 H+ + Hexadecanoate (n-C16:0) in the cytosol. Lysophospholipase L2 (2-acylglycerophosphotidate, n-C16:0) (EC 3.1.1.5), no gene assigned.
- 2-Acyl-sn-glycero-3-phosphoethanolamine (n-C16:0) + ATP + Hexadecanoate (n-C16:0) → AMP + Phosphatidylethanolamine (dihexadecanoyl, n-C16:0) + Diphosphate in the cytosol. 2-acyl-glycerophospho-ethanolamine acyltransferase (n-C16:0) (EC 2.3.1.40), no gene assigned.
- 2-hexadec-9-enoyl-sn-glycerol 3-phosphate + H2O → Glycerol 3-phosphate + 2 H+ + Hexadecenoate (n-C16:1) in the cytosol. Lysophospholipase L2 (2-acylglycerophosphotidate, n-C16:1), no gene assigned.
- 2-Acyl-sn-glycero-3-phosphoethanolamine (n-C14:0) + H2O → Sn-Glycero-3-phosphoethanolamine + H+ + Tetradecanoate (n-C14:0) in the cytosol. Lysophospholipase L2 (2-acylglycerophosphoethanolamine, n-C14:0), no gene assigned.
- Sn-Glycero-3-phosphoethanolamine + H2O → Ethanolamine + Glycerol 3-phosphate + H+ in the cytosol. Glycerophosphodiester phosphodiesterase (Glycerophosphoethanolamine) (EC 3.1.4.46), encoded by WP_061406577.1.
- 2-Acyl-sn-glycero-3-phosphoethanolamine (n-C18:0) + H2O → Sn-Glycero-3-phosphoethanolamine + H+ + Octadecanoate (n-C18:0) in the cytosol. Lysophospholipase L2 (2-acylglycerophosphoethanolamine, n-C18:0) (EC 3.1.1.5), encoded by WP_058015001.1.
- 2-Acyl-sn-glycero-3-phosphoethanolamine (n-C18:0) + ATP + Octadecanoate (n-C18:0) → AMP + Phosphatidylethanolamine (dioctadecanoyl, n-C18:0) + Diphosphate in the cytosol. 2-acyl-glycerophospho-ethanolamine acyltransferase (n-C18:0) (EC 2.3.1.40), no gene assigned.
- 2-Acyl-sn-glycero-3-phosphoglycerol (n-C18:1) + H2O → Glycerophosphoglycerol + H+ + Octadecenoate (n-C18:1) in the cytosol. Lysophospholipase L2 (2-acylglycerophosphoglycerol, n-C18:1), no gene assigned.
- Glycerophosphoglycerol + H2O → Glycerol + Glycerol 3-phosphate + H+ in the cytosol. Glycerophosphodiester phosphodiesterase (Glycerophosphoglycerol) (EC 3.1.4.46), encoded by WP_061406577.1.
- 2-Acyl-sn-glycero-3-phosphoethanolamine (n-C18:1) + ATP + Octadecenoate (n-C18:1) → AMP + Phosphatidylethanolamine (dioctadec-11-enoyl, n-C18:1) + Diphosphate in the cytosol. 2-acyl-glycerophospho-ethanolamine acyltransferase (n-C18:1), no gene assigned.
- H2O + 1,2-ditetradecanoyl-sn-glycerol 3-phosphate → 1,2-Diacyl-sn-glycerol (ditetradecanoyl, n-C14:0) + Phosphate in the periplasm. Phosphatidate phosphatase (periplasmic, n-C14:0), no gene assigned.
- H2O + 1,2-ditetradecanoyl-sn-glycerol 3-phosphate → 2-tetradecanoyl-sn-glycerol 3-phosphate + Tetradecanoate (n-C14:0) in the periplasm. Phospholipase A1 (phosphatidate, n-C14:0) (periplasm) (EC 3.1.1.32), no gene assigned.
- H2O + Phosphatidylethanolamine (ditetradecanoyl, n-C14:0) → 2-Acyl-sn-glycero-3-phosphoethanolamine (n-C14:0) + H+ + Tetradecanoate (n-C14:0) in the periplasm. Phospholipase A1 (phosphatidylethanolamine, n-C14:0) (periplasm), no gene assigned.
- H2O + Phosphatidylethanolamine (ditetradec-7-enoyl, n-C14:1) → 2-Acyl-sn-glycero-3-phosphoethanolamine (n-C14:1) + H+ + Tetradecenoate (n-C14:1) in the periplasm. Phospholipase A1 (phosphatidylethanolamine, n-C14:1) (periplasm), no gene assigned.
- H2O + Phosphatidylethanolamine (dihexadecanoyl, n-C16:0) → 2-Acyl-sn-glycero-3-phosphoethanolamine (n-C16:0) + H+ + Hexadecanoate (n-C16:0) in the periplasm. Phospholipase A1 (phosphatidylethanolamine, n-C16:0) (periplasm) (EC 3.1.1.32), no gene assigned.
- H2O + Phosphatidylethanolamine (dioctadecanoyl, n-C18:0) → 2-Acyl-sn-glycero-3-phosphoethanolamine (n-C18:0) + H+ + Octadecanoate (n-C18:0) in the periplasm. Phospholipase A1 (phosphatidylethanolamine, n-C18:0) (periplasm) (EC 3.1.1.32), no gene assigned.
- H2O + Phosphatidylethanolamine (dioctadec-11-enoyl, n-C18:1) → 2-Acyl-sn-glycero-3-phosphoethanolamine (n-C18:1) + H+ + Octadecenoate (n-C18:1) in the periplasm. Phospholipase A1 (phosphatidylethanolamine, n-C18:1) (periplasm), no gene assigned.
- H2O + Phosphatidylglycerol (dioctadec-11-enoyl, n-C18:1) → 2-Acyl-sn-glycero-3-phosphoglycerol (n-C18:1) + H+ + Octadecenoate (n-C18:1) in the periplasm. Phospholipase A1 (phosphatidylglycerol, n-C18:1) (periplasm), no gene assigned.
- Cardiolipin (tetradodecanoyl, n-C12:0) + H2O → H+ + 1,2-didodecanoyl-sn-glycerol 3-phosphate + Phosphatidylglycerol (didodecanoyl, n-C12:0) in the periplasm. Cardiolipin hydrolase (periplasm, n-C12:0), no gene assigned.
- H2O + 1,2-didodecanoyl-sn-glycerol 3-phosphate → 1,2-Diacyl-sn-glycerol (didodecanoyl, n-C12:0) + Phosphate in the periplasm. Phosphatidate phosphatase (periplasmic, n-C12:0), no gene assigned.
- H2O + 1,2-didodecanoyl-sn-glycerol 3-phosphate → 2-dodecanoyl-sn-glycerol 3-phosphate + Dodecanoate (n-C12:0) in the periplasm. Phospholipase A1 (phosphatidate, n-C12:0) (periplasm) (EC 3.1.1.32), no gene assigned.
- 2 Phosphatidylglycerol (didodecanoyl, n-C12:0) ⇌ Cardiolipin (tetradodecanoyl, n-C12:0) + Glycerol in the periplasm. Cardiolipin synthase (periplasmic, n-C12:0), encoded by WP_058015605.1.
- 2 Phosphatidylglycerol (dihexadecanoyl, n-C16:0) ⇌ Cardiolipin (tetrahexadecanoyl, n-C16:0) + Glycerol in the periplasm. Cardiolipin synthase (periplasmic, n-C16:0), encoded by WP_058015605.1.
- Cardiolipin (tetrahexadecanoyl, n-C16:0) + H2O → H+ + 1,2-dihexadecanoyl-sn-glycerol 3-phosphate + Phosphatidylglycerol (dihexadecanoyl, n-C16:0) in the periplasm. Cardiolipin hydrolase (periplasm, n-C16:0), no gene assigned.
- H2O + 1,2-dihexadecanoyl-sn-glycerol 3-phosphate → 1,2-Diacyl-sn-glycerol (dihexadecanoyl, n-C16:0) + Phosphate in the periplasm. Phosphatidate phosphatase (periplasmic, n-C16:0) (EC 3.1.3.4), no gene assigned.
- H2O + 1,2-dihexadecanoyl-sn-glycerol 3-phosphate → 2-hexadecanoyl-sn-glycerol 3-phosphate + Hexadecanoate (n-C16:0) in the periplasm. Phospholipase A1 (phosphatidate, n-C16:0) (periplasm) (EC 3.1.1.32), no gene assigned.
- 2 Phosphatidylglycerol (dihexadec-9-enoyl, n-C16:1) ⇌ Cardiolipin (tetrahexadec-9-enoyl, n-C16:1) + Glycerol in the periplasm. Cardiolipin synthase (periplasmic, n-C16:1), encoded by WP_058015605.1.
- Cardiolipin (tetrahexadec-9-enoyl, n-C16:1) + H2O → H+ + 1,2-dihexadec-9-enoyl-sn-glycerol 3-phosphate + Phosphatidylglycerol (dihexadec-9-enoyl, n-C16:1) in the periplasm. Cardiolipin hydrolase (periplasm, n-C16:1), no gene assigned.
- H2O + 1,2-dihexadec-9-enoyl-sn-glycerol 3-phosphate → 1,2-Diacyl-sn-glycerol (dihexadec-9-enoyl, n-C16:1) + Phosphate in the periplasm. Phosphatidate phosphatase (periplasmic, n-C16:1), no gene assigned.
- H2O + 1,2-dihexadec-9-enoyl-sn-glycerol 3-phosphate → 2-hexadec-9-enoyl-sn-glycerol 3-phosphate + Hexadecenoate (n-C16:1) in the periplasm. Phospholipase A1 (phosphatidate, n-C16:1) (periplasm), no gene assigned.